Transport, Outer Membrane Porin in an organism or community that the file does not name
Subsystem of NP_bin_11_pep (JianfengLiu1/Biohydrogen_GEMs_iMeta), a genome-scale metabolic model of an organism or community that the file does not name. It holds 8 reactions.
The model file names no subsystems; reactions are grouped by the subsystem or pathway that their identifiers have in BiGG, VMH, KEGG or MetaCyc, so a group may be only a fragment of its pathway.

reaction | equation | compartment | EC | gene rule | PMID
3PEPTtex: LalaDgluMdap (tripeptide) transport via diffusion (extracellular to periplasm) | L-alanine-D-glutamate-meso-2,6-diaminoheptanedioate [extracellular space] ⇌ L-alanine-D-glutamate-meso-2,6-diaminoheptanedioate [periplasm] | several | - | - | -
ASO3tex: Arsenite transport via diffusion (extracellular to periplasm) | Arsenite [extracellular space] ⇌ Arsenite [periplasm] | several | - | - | -
CO2tex: CO2 transport via diffusion (extracellular to periplasm) | CO2 [extracellular space] ⇌ CO2 [periplasm] | several | - | none (spontaneous) | -
H2O2tex: Hydrogen peroxide transport via diffusion (external) | Hydrogen peroxide [extracellular space] ⇌ Hydrogen peroxide [periplasm] | several | - | none (spontaneous) | -
H2Otex: H2O transport via diffusion (extracellular to periplasm) | H2O [extracellular space] ⇌ H2O [periplasm] | several | - | none (spontaneous) | -
NH4tex: Ammonia transport via diffusion (extracellular to periplasm) | Ammonium [extracellular space] ⇌ Ammonium [periplasm] | several | - | none (spontaneous) | -
O2tex: Oxygen transport via diffusion (extracellular to periplasm) | O2 [extracellular space] ⇌ O2 [periplasm] | several | - | none (spontaneous) | -
THRtex: L-threonine transport via diffusion (extracellular to periplasm) | L-Threonine [extracellular space] ⇌ L-Threonine [periplasm] | several | - | - | -